One subsystem of AGORA2 Staphylococcus aureus subsp aureus 21200, a genome-scale metabolic model of Staphylococcus aureus subsp aureus 21200, version 2.01: 33 reactions and 26 genes.

- 2-methylbutanoyl-CoA(4-) + dihydrolipoamide <-> S-(2-Methylbutanoyl)-dihydrolipoamide + CoA in the cytosol. (S)-2-methylbutanoyl-CoA:enzyme N6-(dihydrolipoyl)lysine S-(2-methylbutanoyl)transferase (EC 2.3.1.168), encoded by SA21200_RS05825. MetaNetX MNXR80058.
- dihydrolipoamide + Isovaleryl-CoA <-> S-(2-Methylbutanoyl)-dihydrolipoamide + CoA in the cytosol. 3-methylbutanoyl-CoA:enzyme N6-(dihydrolipoyl)lysine (EC 2.3.1.168), encoded by SA21200_RS05825. MetaNetX MNXR80105.
- 2-Methyl-1-hydroxybutyl-TPP + lipoamide <-> S-(2-Methylbutanoyl)-dihydrolipoamide + Thiamine diphosphate in the cytosol. LPAMMBT2 (EC 1.2.4.4), encoded by SA21200_RS05835 and SA21200_RS05830. MetaNetX MNXR80309.
- 3-methyl-2-oxobutanoate + H+ + Thiamine diphosphate -> 2-Methyl-1-hydroxypropyl-TPP + CO2 in the cytosol. Branched-chain alpha-keto acid dehydrogenase, E1 component, beta subunit (EC 1.2.4.4), encoded by SA21200_RS05830 and SA21200_RS05835. MetaNetX MNXR75110.
- 2-Methyl-1-hydroxypropyl-TPP + lipoamide <-> S-(2-Methylpropanoyl)-dihydrolipoamide + Thiamine diphosphate in the cytosol. LPAMMPT (EC 1.2.4.4), encoded by SA21200_RS05835 and SA21200_RS05830. MetaNetX MNXR80306.
- dihydrolipoamide + isobutyryl-CoA(4-) <-> S-(2-Methylpropanoyl)-dihydrolipoamide + CoA in the cytosol. 2-methylpropanoyl-coa[c]:enzyme N6-(dihydrolipoyl)lysine (EC 2.3.1.168), encoded by SA21200_RS05825. MetaNetX MNXR79575.
- 3-methyl-2-oxopentanoate + H+ + Thiamine diphosphate -> 2-Methyl-1-hydroxybutyl-TPP + CO2 in the cytosol. 3 methyl 2 oxopentanoate decarboxylase (EC 1.2.4.4), encoded by SA21200_RS05835 and SA21200_RS05830. MetaNetX MNXR80308.
- 4-methyl-2-oxopentanoate + H+ + Thiamine diphosphate -> 3-Methyl-1-hydroxybutyl-TPP + CO2 in the cytosol. 4-methyl-2-oxopentanoate decarboxylase (EC 1.2.4.4), encoded by SA21200_RS05835 and SA21200_RS05830. MetaNetX MNXR75112.
- 3-Methyl-1-hydroxybutyl-TPP + lipoamide <-> S-(3-Methylbutanoyl)-dihydrolipoamide + Thiamine diphosphate in the cytosol. LPAMMBT (EC 1.2.4.4), encoded by SA21200_RS05835 and SA21200_RS05830. MetaNetX MNXR80307.
- 2-Oxobutanoate + Hydroxy ethyl Thiamin diphosphate <-> (S)-2-Aceto-2-hydroxybutanoate + Thiamine diphosphate in the cytosol. (S)-2-Aceto-2-hydroxybutanoate pyruvate-lyase (carboxylating) (EC 2.2.1.6), encoded by 904730.3.846_6.peg or 904730.3.847_7.peg. MetaNetX MNXR79679.
- (S)-2-Aceto-2-hydroxybutanoate <-> (R)-3-Hydroxy-3-methyl-2-oxopentanoate in the cytosol. (S)-2-Aceto-2-hydroxybutanoate isomerase (EC 1.1.1.86, 5.4.99.3), encoded by SA21200_RS08110. MetaNetX MNXR76597.
- (R)-2,3-Dihydroxy-3-methylpentanoate + NADP+ <-> (R)-3-Hydroxy-3-methyl-2-oxopentanoate + H+ + NADPH in the cytosol. (R)-2,3-Dihydroxy-3-methylpentanoate:NADP+ oxidoreductase (EC 1.1.1.86), encoded by SA21200_RS08110. MetaNetX MNXR83171.
- (S)-2-Aceto-2-hydroxybutanoate + H+ + NADPH <-> (R)-2,3-Dihydroxy-3-methylpentanoate + NADP+ in the cytosol. ketol-acid reductoisomerase (2-Acetolactate) (EC 1.1.1.86), encoded by 904730.3.848.peg.
- (R)-2,3-Dihydroxy-3-methylpentanoate -> 3-methyl-2-oxopentanoate + H2O in the cytosol. Dihydroxy-acid dehydratase (2,3-dihydroxy-3-methylpentanoate) (EC 4.2.1.9), encoded by 904730.3.845.peg. MetaNetX MNXR79704.
- 2-Oxoglutarate + L-isoleucine <-> 3-methyl-2-oxopentanoate + L-glutamate in the cytosol. Isoleucine Transaminase (EC 2.6.1.42), encoded by 904730.3.698_18.peg. Rhea 24804; KEGG R02199; MetaNetX MNXR96228.
- 2-Oxoglutarate + L-leucine <-> 4-methyl-2-oxopentanoate + L-glutamate in the cytosol. Leucine Transaminase (EC 2.6.1.42, 2.6.1.6, 2.6.1.67), encoded by 904730.3.698_18.peg. Rhea 18324; KEGG R01090; MetaNetX MNXR96229.
- 2-Oxoglutarate + L-valine <-> 3-methyl-2-oxobutanoate + L-glutamate in the cytosol. Valine Transaminase (EC 2.6.1.42, 2.6.1.6), encoded by 904730.3.698_18.peg. KEGG R01214; MetaNetX MNXR96230.
- 3-Carboxy-3-hydroxy-4-methylpentanoate + CoA + H+ <-> 3-methyl-2-oxobutanoate + Acetyl-CoA + H2O in the cytosol. 3-methyl-2-oxobutanoate synthase (EC 2.3.3.13, 4.1.3.12), encoded by 904730.3.849.peg. MetaNetX MNXR3135.
- H+ + Pyruvate + Thiamine diphosphate -> CO2 + Hydroxy ethyl Thiamin diphosphate in the cytosol. pyruvatethiamin diphosphate acetaldehydetransferase (EC 2.2.1.6), encoded by SA21200_RS11220 or (SA21200_RS08105 and SA21200_RS08100) or SA21200_RS09715 or (SA21200_RS15040 and SA21200_RS15045). MetaNetX MNXR73600.
- (S)-2-Acetolactate + Thiamine diphosphate <-> Hydroxy ethyl Thiamin diphosphate + Pyruvate in the cytosol. 2-Acetolactate pyruvate-lyase (carboxylating) (EC 2.2.1.6), encoded by 904730.3.846_6.peg or 904730.3.847_7.peg. MetaNetX MNXR70454.
- S-Acetyldihydrolipoamide + Thiamine diphosphate -> Hydroxy ethyl Thiamin diphosphate + lipoamide in the cytosol. Lipoamide synthase (EC 1.2.4.1), encoded by SA21200_RS15045 and SA21200_RS15040. MetaNetX MNXR79609.
- 2 2-methylbutanoyl-CoA(4-) + O2 -> 2 2-methylcrotonoyl-CoA(4-) + 2 H2O in the cytosol. (S)-2-methylbutanoyl-CoA:oxygen 2,3-oxidoreductase (EC 1.3.8.1), encoded by SA21200_RS11165 or SA21200_RS10060. MetaNetX MNXR79601.
- (R)-2,3-Dihydroxy-3-methylbutanoate -> 3-methyl-2-oxobutanoate + H2O in the cytosol. dihydroxy-acid dehydratase (2,3-dihydroxy-3-methylbutanoate) (EC 4.2.1.9), encoded by 904730.3.845.peg. MetaNetX MNXR68691.
- 3-hydroxy-2-methylpropanoate + NAD+ -> 2-methyl-3-oxopropanoate + H+ + NADH in the cytosol. 3 hydroxyisobutyrate dehydrogenase (EC 1.1.1.31), encoded by SA21200_RS11990 or SA21200_RS11395. MetaNetX MNXR2960.
- D-erythro-3-Methylmalate + NAD+ -> 2-Oxobutanoate + CO2 + NADH in the cytosol. (2R,3S)-3-methylmalate:NAD+ oxidoreductase, encoded by 904730.3.850.peg.
- 3-Carboxy-2-hydroxy-4-methylpentanoate + NAD+ <-> 3-Carboxy-4-methyl-2-oxopentanoate + H+ + NADH in the cytosol. 3-isopropylmalate dehydrogenase (EC 1.1.1.85), encoded by 904730.3.850.peg. MetaNetX MNXR3132.
- 3-Carboxy-4-methyl-2-oxopentanoate + H+ -> 4-methyl-2-oxopentanoate + CO2 in the cytosol. 2-Oxo-4-methyl-3-carboxypentanoate decarboxylation (EC 1.1.1.85), no gene assigned. MetaNetX MNXR3962.
- 3-Carboxy-2-hydroxy-4-methylpentanoate <-> 2-Isopropylmaleate + H2O in the cytosol. 3-isopropylmalate dehydratase (EC 4.2.1.33), encoded by 904730.3.851_15.peg or 904730.3.852_16.peg. MetaNetX MNXR3134.
- 2-Isopropylmaleate + H2O <-> 3-Carboxy-3-hydroxy-4-methylpentanoate in the cytosol. 2-isopropylmalate hydratase (EC 4.2.1.33), encoded by 904730.3.851_15.peg or 904730.3.852_16.peg. MetaNetX MNXR3133.
- (R)-2,3-Dihydroxy-3-methylbutanoate + NADP+ <-> (S)-2-Acetolactate + H+ + NADPH in the cytosol. ketol-acid reductoisomerase (2,3-dihydroxy-3-methylbutanoate) (EC 1.1.1.86), encoded by 904730.3.848.peg. MetaNetX MNXR69294.
- (S)-2-Acetolactate <-> 2-Oxo-3-hydroxyisovalerate in the cytosol. (S)-2-Acetolactate isomerase (EC 5.4.99.3, 1.1.1.86), encoded by 904730.3.848.peg. MetaNetX MNXR74397.
- (R)-2,3-Dihydroxy-3-methylbutanoate + NADP+ <-> 2-Oxo-3-hydroxyisovalerate + H+ + NADPH in the cytosol. ketol-acid reductoisomerase (2,3-dihydroxy-3-methylbutanoate) (EC 1.1.1.86), encoded by 904730.3.848.peg. MetaNetX MNXR74267.
- 2-methylacetoacetyl-CoA(4-) + CoA -> Acetyl-CoA + Propanoyl-CoA in the cytosol. 2-Methylacetyl-CoA thiolase (EC 2.3.1.16), encoded by SA21200_RS11390 or SA21200_RS04800 or SA21200_RS09115. MetaNetX MNXR342.

Subsystem: Valine, leucine, and isoleucine metabolism